SA_USA300_FPR3757 (anauntaroiu/data-integration-project): Membrane Lipid Metabolism
Organism: Staphylococcus aureus subsp. aureus USA300
22 reactions and 7 genes.
The model file names no subsystems; reactions are grouped by the subsystem or pathway that their identifiers have in BiGG, VMH, KEGG or MetaCyc, so a group may be only a fragment of its pathway.

1. 3-hydroxyacyl-CoA dehydratase (3-hydroxybutanoyl-CoA) (ECOAH1), EC 4.2.1.150, 4.2.1.17, 4.2.1.55
   (S)-3-Hydroxybutanoyl-CoA <-> Crotonoyl-CoA + H2O  (cytoplasm)
   Genes: SAUSA300_0226

2. 3-hydroxyacyl-CoA dehydrogenase (3-oxododecanoyl-CoA) (HACD5), EC 1.1.1.211, 1.1.1.35
   (S)-3-Hydroxydodecanoyl-CoA + Nicotinamide adenine dinucleotide <-> 3-Oxododecanoyl-CoA + H+ + Nicotinamide adenine dinucleotide - reduced  (cytoplasm)
   Genes: SAUSA300_2294 or SAUSA300_0226

3. acetyl-CoA C-acyltransferase (decanoyl-CoA) (r) (ACACT5r), EC 2.3.1.9
   Acetyl-CoA + Decanoyl-CoA (n-C10:0CoA) <-> 3-Oxododecanoyl-CoA + Coenzyme A  (cytoplasm)
   Genes: SAUSA300_0225 or None [SAUSA300_0560]

4. 3-hydroxyacyl-CoA dehydratase (3-hydroxyoctanoyl-CoA) (ECOAH3), EC 4.2.1.17, 4.2.1.74
   (S)-3-Hydroxyoctanoyl-CoA <-> H2O + trans-Oct-2-enoyl-CoA  (cytoplasm)

5. 3-hydroxyacyl-CoA dehydrogenase (3-oxotetradecanoyl-CoA) (HACD6), EC 1.1.1.211, 1.1.1.35
   (S)-3-Hydroxytetradecanoyl-CoA + Nicotinamide adenine dinucleotide <-> 3-Oxotetradecanoyl-CoA + H+ + Nicotinamide adenine dinucleotide - reduced  (cytoplasm)
   Genes: SAUSA300_2294 or SAUSA300_0226

6. 3-hydroxyacyl-CoA dehydrogenase (acetoacetyl-CoA) (HACD1), EC 1.1.1.35
   (S)-3-Hydroxybutanoyl-CoA + Nicotinamide adenine dinucleotide <-> Acetoacetyl-CoA + H+ + Nicotinamide adenine dinucleotide - reduced  (cytoplasm)
   Genes: SAUSA300_2294 or SAUSA300_0226

7. acetyl-CoA C-acetyltransferase (ACACT1r), EC 2.3.1.9
   2 Acetyl-CoA <-> Acetoacetyl-CoA + Coenzyme A  (cytoplasm)
   Genes: None [SAUSA300_0355] or (None [SAUSA300_0560] or SAUSA300_0225)

8. 3-hydroxyacyl-CoA dehydrogenase (3-oxohexanoyl-CoA) (HACD2), EC 1.1.1.211, 1.1.1.35
   (S)-3-Hydroxyhexanoyl-CoA + Nicotinamide adenine dinucleotide <-> 3-Oxohexanoyl-CoA + H+ + Nicotinamide adenine dinucleotide - reduced  (cytoplasm)
   Genes: SAUSA300_2294 or SAUSA300_0226

9. acetyl-CoA C-acyltransferase (butanoyl-CoA) (r) (ACACT2r), EC 2.3.1.16, 2.3.1.9
   Acetyl-CoA + Butanoyl-CoA <-> 3-Oxohexanoyl-CoA + Coenzyme A  (cytoplasm)
   Genes: None [SAUSA300_0355] or None [SAUSA300_0560]

10. 3-hydroxyacyl-CoA dehydrogenase (3-oxodecanoyl-CoA) (HACD4), EC 1.1.1.211, 1.1.1.35
   (S)-3-Hydroxydecanoyl-CoA + Nicotinamide adenine dinucleotide <-> 3-Oxodecanoyl-CoA + H+ + Nicotinamide adenine dinucleotide - reduced  (cytoplasm)
   Genes: SAUSA300_2294 or SAUSA300_0226

11. 3-hydroxyacyl-CoA dehydrogenase (3-oxooctanoyl-CoA) (HACD3), EC 1.1.1.211, 1.1.1.35
   (S)-3-Hydroxyoctanoyl-CoA + Nicotinamide adenine dinucleotide <-> 3-Oxooctanoyl-CoA + H+ + Nicotinamide adenine dinucleotide - reduced  (cytoplasm)
   Genes: SAUSA300_2294 or SAUSA300_0226

12. acetyl-CoA C-acyltransferase (hexanoyl-CoA) (r) (ACACT3r), EC 2.3.1.9
   Acetyl-CoA + Hexanoyl-CoA (n-C6:0CoA) <-> 3-Oxooctanoyl-CoA + Coenzyme A  (cytoplasm)
   Genes: SAUSA300_0225 or None [SAUSA300_0560]

13. acetyl-CoA C-acyltransferase (tetradecanoyl-CoA) (r) (ACACT7r), EC 2.3.1.155, 2.3.1.16, 2.3.1.9
   Acetyl-CoA + Tetradecanoyl-CoA (n-C14:0CoA) <-> 3-Oxohexadecanoyl-CoA + Coenzyme A  (cytoplasm)
   Genes: SAUSA300_0225 or None [SAUSA300_0560]

14. 3-hydroxyacyl-CoA dehydrogenase (3-oxohexadecanoyl-CoA) (HACD7i), EC 1.1.1.211, 1.1.1.35
   (S)-3-Hydroxyhexadecanoyl-CoA + Nicotinamide adenine dinucleotide <-> 3-Oxohexadecanoyl-CoA + H+ + Nicotinamide adenine dinucleotide - reduced  (cytoplasm)
   Genes: SAUSA300_2294 or SAUSA300_0226

15. 3-hydroxyacyl-CoA dehydrogenase (3-oxohexadecanoyl-CoA) (HACD7), EC 1.1.1.211, 1.1.1.35
   3-Oxohexadecanoyl-CoA + H+ + Nicotinamide adenine dinucleotide - reduced <-> (S)-3-Hydroxyhexadecanoyl-CoA + Nicotinamide adenine dinucleotide  (cytoplasm)
   Genes: SAUSA300_0226

16. 3-hydroxyacyl-CoA dehydratase (3-hydroxyhexadecanoyl-CoA) (ECOAH7), EC 4.2.1.17, 4.2.1.74
   (S)-3-Hydroxyhexadecanoyl-CoA <-> H2O + trans-Hexadec-2-enoyl-CoA  (cytoplasm)

17. Acetyl-CoA ACP transacylase (ACOATA), EC 2.3.1.-, 2.3.1.179, 2.3.1.180
   acyl carrier protein + Acetyl-CoA <-> Acetyl-ACP + Coenzyme A  (cytoplasm)
   Genes: SAUSA300_0886 and SAUSA300_0885

18. beta-ketoacyl-ACP synthase (KAS14), EC 2.3.1.-, 2.3.1.179, 2.3.1.180
   Acetyl-ACP + H+ + Malonyl-[acyl-carrier protein] -> acyl carrier protein + Acetoacetyl-ACP + CO2  (cytoplasm)
   Genes: SAUSA300_0886 and SAUSA300_0885

19. Malonyl-CoA-ACP transacylase (MCOATA), EC 2.3.1.-, 2.3.1.0, 2.3.1.39
   acyl carrier protein + Malonyl-CoA <-> Coenzyme A + Malonyl-[acyl-carrier protein]  (cytoplasm)
   Genes: SAUSA300_1123

20. beta-ketoacyl-ACP synthase (2) (KAS15), EC 2.3.1.180
   Acetyl-CoA + H+ + Malonyl-[acyl-carrier protein] -> Acetoacetyl-ACP + CO2 + Coenzyme A  (cytoplasm)
   Genes: None [FabH] and SAUSA300_0886

21. 3-hydroxy-myristoyl-ACP synthesis (KAS16)
   Dodecanoyl-ACP (n-C12:0ACP) + 2 H+ + Malonyl-[acyl-carrier protein] + Nicotinamide adenine dinucleotide phosphate - reduced -> (R)-3-Hydroxytetradecanoyl-[acyl-carrier protein] + acyl carrier protein + CO2 + Nicotinamide adenine dinucleotide phosphate  (cytoplasm)
   Genes: (None [SAUSA300_2416] or None [fabG]) and (None [FabH] and SAUSA300_0886)

22. Malonyl-ACP decarboxylase (MACPD), EC 2.3.1, 4.1.1.87
   H+ + Malonyl-[acyl-carrier protein] -> Acetyl-ACP + CO2  (cytoplasm)
   Genes: SAUSA300_0886

Genes: SAUSA300_0226, SAUSA300_2294, SAUSA300_0886, SAUSA300_0885, SAUSA300_1123, None, SAUSA300_0225